Exchange/demand reaction in an organism or community that the file does not name
Subsystem of E. coli iJR904 (bioasp/meneco-pp), a genome-scale metabolic model of an organism or community that the file does not name. It holds 86 reactions.
The model file names no subsystems; reactions are grouped by the subsystem or pathway that their identifiers have in BiGG, VMH, KEGG or MetaCyc, so a group may be only a fragment of its pathway.

Boundary reactions, extraorganism, both ways: (S)-Propane-1,2-diol; Meso-2,6-Diaminoheptanedioate; 2-Dehydro-3-deoxy-D-gluconate; Acetaldehyde; N-Acetyl-D-mannosamine; N-Acetylneuraminate; Adenine; 2-Oxoglutarate; ala-L; Allantoin; AMP C10H12N5O7P; arab-L; arg-L; asn-L; asp-L; Butyrate (n-C4:0); Cob(I)alamin; Choline C5H14NO; CO2; Cytosine; Cyanate; dad-2; Deoxycytidine; Deoxyguanosine; Dimethyl sulfide; Dimethyl sulfoxide; Deoxyuridine; Ethanol; Fe2+; Formate; fuc1p-L; fuc-L; Fumarate; D-Glucose 6-phosphate; D-Glucarate; D-Glucuronate; gln-L; glu-L; Glycine; Glycine betaine; Glycerol; Guanosine; Guanine; H2O; Hypoxanthine; idon-L; ile-L; Inosine; lac-D; lac-L; lys-L; Maltohexaose; D-Mannose 6-phosphate; D-Mannose; met-D; D-Mannitol; Sodium; Ammonium; Nitrite; Nitrate; Octadecanoate (n-C18:0); Ornithine; phe-L; Phosphate; (R)-Pantothenate; pro-L; Putrescine; L-Rhamnose; ser-L; Sulfate; Succinate; Sucrose C12H22O11; Taurine C2H7NO3S; Thiamin; thr-L; Thymidine C10H14N2O5; Trimethylamine; Trimethylamine N-oxide; Thiosulfate; Tetradecanoate (n-C14:0); Uracil; Urea CH4N2O; Uridine; val-L; Xanthosine; xyl-D.